output_orthofinder_from_LF82 (PaulineGHG/aucomana): L-arabinose degradation I
Organism: an organism or community that the file does not name
3 reactions and 5 genes.

1. L-arabinose isomerase
   L-Arabinose <=> L-ribulose  (cytosol)
   Genes: UTI89_C0067

2. ribulokinase
   L-ribulose + ATP => H+ + L-ribulose 5-phosphate + ADP  (cytosol)
   Genes: UTI89_C0068

3. L-ribulose-5-phosphate 4-epimerase ulaF
   L-ribulose 5-phosphate <=> D-xylulose 5-phosphate  (cytosol)
   Genes: (UTI89_C4127) or (UTI89_C4798) or (UTI89_C0066)